Sphingolipid metabolism - Bifidobacterium animalis subsp. lactis B420
KEGG pathway blw00600
Organism: Bifidobacterium animalis subsp. lactis B420 (Prokaryotes > Bacteria > Actinomycetota > Bifidobacterium)
Derived from the reference map by orthology, which does not show that the pathway is active here.
Class: Metabolism > Lipid metabolism

[Reactions]
Digalactosylceramide => Galactosylceramide. Digalactosylceramide + H2O <=> Galactosylceramide + D-Galactose (R04019, EC 3.2.1.22). Catalysed by alpha-galactosidase: W7Y_1594, W7Y_1532.
Glucosylceramide => N-Acylsphingosine. Glucosylceramide + H2O <=> D-Glucose + N-Acylsphingosine (R01498, EC 3.2.1.45). Catalysed by glucosylceramidase: W7Y_0050, W7Y_1416.
Lactosylceramide => Glucosylceramide. Lactosylceramide + H2O <=> Glucosylceramide + D-Galactose (R03355, EC 3.2.1.23). Catalysed by beta-galactosidase: W7Y_0266, W7Y_0479.
alpha-D-Galactosyl-(1->4)-beta-D-galactosyl-(1->4)-beta-D-glucosyl-(1<->1)-ceramide => Lactosylceramide. alpha-D-Galactosyl-(1->4)-beta-D-galactosyl-(1->4)-beta-D-glucosyl-(1<->1)-ceramide + H2O <=> D-Galactose + Lactosylceramide (R03618, EC 3.2.1.22). Catalysed by alpha-galactosidase: W7Y_1594, W7Y_1532.
D-Glucosylsphingosine => Sphingosine. D-Glucosylsphingosine + H2O <=> D-Glucose + Sphingosine (R13178, EC 3.2.1.45). Catalysed by glucosylceramidase: W7Y_0050, W7Y_1416.
